Transport, Endoplasmic Reticular in an organism or community that the file does not name
Subsystem of BC03_26 (blhansen/GEM_method_review), a genome-scale metabolic model of an organism or community that the file does not name. It holds 36 reactions and 2 genes.
The model file names no subsystems; reactions are grouped by the subsystem or pathway that their identifiers have in BiGG, VMH, KEGG or MetaCyc, so a group may be only a fragment of its pathway.

1. cholesterol precursor intracellular transport
   cholesta-5,7-dien-3beta-ol [endoplasmic reticulum] <=> cholesta-5,7-dien-3beta-ol [cytoplasm]

2. intracellular transport
   arachidonate [cytoplasm] <=> arachidonate [endoplasmic reticulum]

3. AMP/ATP transporter, endoplasmic reticulum
   AMP(2-) [endoplasmic reticulum] + ATP(4-) [cytoplasm] <=> AMP(2-) [cytoplasm] + ATP(4-) [endoplasmic reticulum]

4. ceramide transport protein
   N-acylsphingosine [cytoplasm] <=> N-acylsphingosine [endoplasmic reticulum]
   Genes: HGNC:2205

5. ceramide transport protein
   D-glucosyl-N-acylsphingosine [cytoplasm] <=> D-glucosyl-N-acylsphingosine [endoplasmic reticulum]
   Genes: HGNC:2205

6. CO2 endoplasmic reticular transport via diffusion
   CO2 [cytoplasm] <=> CO2 [endoplasmic reticulum]

7. COA transporter, endoplasmic reticulum
   coenzyme A(4-) [cytoplasm] <=> coenzyme A(4-) [endoplasmic reticulum]

8. FADH2 transporter, endoplasmic reticulum
   FADH2(2-) [cytoplasm] => FADH2(2-) [endoplasmic reticulum]

9. FAD transporter, endoplasmic reticulum
   FAD [endoplasmic reticulum] => FAD [cytoplasm]

10. FOR transporter, endoplasmic reticulum
   formate [cytoplasm] <=> formate [endoplasmic reticulum]

11. glucose 6-phosphate endoplasmic reticular transport via diffusion
   D-glucopyranose 6-phosphate(2-) [cytoplasm] <=> D-glucopyranose 6-phosphate(2-) [endoplasmic reticulum]
   Genes: HGNC:4061

12. intracellular transport
   L-glutamate(1-) [cytoplasm] <=> L-glutamate(1-) [endoplasmic reticulum]

13. glutathione transport via diffusion
   glutathionate(1-) [cytoplasm] <=> glutathionate(1-) [endoplasmic reticulum]

14. H2O endoplasmic reticulum transport
   H2O [cytoplasm] <=> H2O [endoplasmic reticulum]

15. H transporter, endoplasmic reticulum
   H+ [cytoplasm] <=> H+ [endoplasmic reticulum]

16. leukotriene intracellular transport
   leukotriene A4(1-) [cytoplasm] <=> leukotriene A4(1-) [endoplasmic reticulum]

17. leukotriene intracellular transport
   leukotriene D4 [cytoplasm] <=> leukotriene D4 [endoplasmic reticulum]

18. NADH transporter, endoplasmic reticulum
   NADH(2-) [cytoplasm] => NADH(2-) [endoplasmic reticulum]

19. NADPH transporter, endoplasmic reticulum
   NADPH(4-) [cytoplasm] => NADPH(4-) [endoplasmic reticulum]

20. NADP transporter, endoplasmic reticulum
   NADP(3-) [endoplasmic reticulum] => NADP(3-) [cytoplasm]

21. NAD transporter, endoplasmic reticulum
   NAD(1-) [endoplasmic reticulum] => NAD(1-) [cytoplasm]

22. O2  transport, endoplasmic reticulum
   dioxygen [cytoplasm] <=> dioxygen [endoplasmic reticulum]

23. phosphate transport, endoplasmic reticulum
   phosphate [endoplasmic reticulum] <=> phosphate [cytoplasm]
   Genes: HGNC:4061

24. Diphosphate transporter, endoplasmic reticulum
   diphosphate(3-) [cytoplasm] <=> diphosphate(3-) [endoplasmic reticulum]

25. Utilized transport
   phosphate [endoplasmic reticulum] + diphosphate(3-) [cytoplasm] <=> phosphate [cytoplasm] + diphosphate(3-) [endoplasmic reticulum]

26. retinoyl glucuronide efflux (13-cis)
   1-O-all-trans-retinoyl-beta-glucuronic acid [cytoplasm] => 1-O-all-trans-retinoyl-beta-glucuronic acid [extracellular space]

27. UDP-Glc endoplasmic reticulum transport via CMP antiport
   UDP-D-glucose(2-) [cytoplasm] + UMP(2-) [endoplasmic reticulum] <=> UDP-D-glucose(2-) [endoplasmic reticulum] + UMP(2-) [cytoplasm]

28. lipid, flip-flop intracellular transport
   7alpha,12alpha-dihydroxycholest-4-en-3-one [cytoplasm] <=> 7alpha,12alpha-dihydroxycholest-4-en-3-one [endoplasmic reticulum]

29. Free diffusion
   D-ribulose 5-phosphate(2-) [cytoplasm] <=> D-ribulose 5-phosphate(2-) [endoplasmic reticulum]

30. Transport reaction
   palmitate [lysosome] => palmitate [endoplasmic reticulum]

31. Transport reaction
   linoleoyl-CoA [cytoplasm] <=> linoleoyl-CoA [endoplasmic reticulum]

32. Utilized transport
   gamma-linolenoyl-CoA(4-) [cytoplasm] <=> gamma-linolenoyl-CoA(4-) [endoplasmic reticulum]

33. transport of cholesterol into the cytosol
   cholesterol [endoplasmic reticulum] <=> cholesterol [cytoplasm]

34. Active transport
   (R)-carnitine [cytoplasm] <=> (R)-carnitine [endoplasmic reticulum]

35. Facilitated diffusion
   (R)-carnitine [cytoplasm] + O-linoelaidylcarnitine [endoplasmic reticulum] <=> (R)-carnitine [endoplasmic reticulum] + O-linoelaidylcarnitine [cytoplasm]

36. Utilized transport
   (R)-carnitine [endoplasmic reticulum] + linoleate [cytoplasm] <=> (R)-carnitine [cytoplasm] + linoleate [endoplasmic reticulum]

Genes: HGNC:2205, HGNC:4061